PWY-1501, PWY-6954, PWY-2504, PWY-6957 in an organism or community that the file does not name
Subsystem of Generated from BioCyc Pathway/Genome Database (bernardnguyen/RetSynth), a genome-scale metabolic model of an organism or community that the file does not name. It holds 4 reactions and 11 genes.

1. mandelate racemase (MANDELATE-RACEMASE-RXN), EC 5.1.2.2
   (R)-mandelate → (S)-mandelate  (CCO-CYTOSOL)
   Genes: G-1721

2. (S)-2-hydroxy-2-phenylacetate:acceptor 2-oxidoreductase (MANDELATE-DEHYDROGENASE-RXN), EC 1.1.99.31
   (S)-mandelate + an oxidized electron acceptor → phenylglyoxylate + a reduced electron acceptor  (CCO-CYTOSOL)
   Genes: G-1722

3. benzoylformate carboxy-lyase (BENZOYLFORMATE-DECARBOXYLASE-RXN), EC 4.1.1.7
   phenylglyoxylate + H+ → CO2 + benzaldehyde  (CCO-CYTOSOL)
   Genes: (G-1723) or (G-14631) or (YGR087C) or (YLR134W) or (YLR044C)

4. benzaldehyde:NADP+ oxidoreductase (BENZALDEHYDE-DEHYDROGENASE-NADP+-RXN), EC 1.2.1.7
   benzaldehyde + H2O + NADP+ → benzoate + NADPH + 2 H+  (CCO-CYTOSOL)
   Genes: (G-1725) or (G-10420) or (G-10421) or (G-10422)

Genes: G-1725, G-10420, G-10421, G-10422, G-1723, G-14631, YGR087C, YLR134W, YLR044C, G-1721, G-1722